Propanoate metabolism in Methanosphaera stadtmanae (metagenomic species pangenome msp_1311)
Subsystem of Gut microbiome atlas model msp_1311, a genome-scale metabolic model of Methanosphaera stadtmanae (metagenomic species pangenome msp_1311). It holds 4 reactions.
The model file names no subsystems; reactions are grouped by the subsystem or pathway that their identifiers have in BiGG, VMH, KEGG or MetaCyc, so a group may be only a fragment of its pathway.

1. Propinol adenylate:CoA ligase (AMP-forming), EC 6.2.1.1, 6.2.1.17
   CoA + Propionyladenylate -> AMP + Propionyl-CoA  (cytosol)

2. Propanoyl-CoA:(acceptor) 2,3-oxidoreductase, EC 1.3.99.3
   Propionyl-CoA + Electron-transferring flavoprotein <-> Acrylyl-CoA + Reduced electron-transferring flavoprotein  (cytosol)

3. 2-oxobutanoate:ferredoxin 2-oxidoreductase (CoA-propanoylating), EC 1.2.7.1, 1.2.7.2
   CoA + 2-Oxobutyrate + 2 Oxidizedferredoxin <-> CO2 + 2 H+ + Propionyl-CoA + 2 Reducedferredoxin  (cytosol)

4. Propanoate:CoA ligase (AMP-forming), EC 6.2.1.1, 6.2.1.17
   PPi + Propionyladenylate -> ATP + H+ + Propionate  (cytosol)